One subsystem of 329854.497 (emmamglass/ProbioticsAndWomensHealth), a genome-scale metabolic model of Bacteroides intestinalis: 10 reactions and 10 genes.
The model file names no subsystems; reactions are grouped by the subsystem or pathway that their identifiers have in BiGG, VMH, KEGG or MetaCyc, so a group may be only a fragment of its pathway.
Gene identifiers with a prefix, such as bis:DXK01_002335, appear to be sequence matches in KEGG and can belong to other species.

1. 5-Amino-6-(5-Phosphoribitylamino)Uracil:Nadp+ 1'-Oxidoreductase, EC 1.1.1.193
   5-Amino-6--5-phosphoribitylaminouracil + NADP <=> NADPH + H+ + 5-Amino-6--5-phosphoribosylaminouracil  (cytosol)
   Genes: bis:DXK01_002335

2. 3,4-Dihydroxy-2-butanone 4-phosphate synthase, EC 4.1.99.12
   D-Ribulose5-phosphate => 3-4-dihydroxy-2-butanone4-phosphate + Formate + H+  (cytosol)
   Genes: bis:DXK01_001670

3. 5-amino-6-(D-ribitylamino)uracil butanedionetransferase, EC 2.5.1.78
   4--1-D-Ribitylamino-5-aminouracil + 3-4-dihydroxy-2-butanone4-phosphate => 2 H2O + Phosphate + H+ + 6-7-Dimethyl-8--1-D-ribityllumazine  (cytosol)
   Genes: bis:DXK01_010390

4. 6,7-Dimethyl-8-(1-D-ribityl)lumazine:6,7-dimethyl-8-(1-D-ribityl), EC 2.5.1.9
   2 6-7-Dimethyl-8--1-D-ribityllumazine + H+ => Riboflavin + 4--1-D-Ribitylamino-5-aminouracil  (cytosol)
   Genes: bis:DXK01_014455

5. ATP:riboflavin 5'-phosphotransferase, EC 2.7.1.26
   ATP + Riboflavin <=> ADP + FMN  (cytosol)
   Genes: sbr:SY1_23010 or bis:DXK01_007245

6. ATP:FMN adenylyltransferase, EC 2.7.7.2
   ATP + FMN => PPi + FAD  (cytosol)
   Genes: sbr:SY1_23010 or bis:DXK01_007245

7. Fmn Hydrolase, EC 3.1.3.-, 3.1.3.102, 3.1.3.2
   H2O + FMN => Phosphate + H+ + Riboflavin  (cytosol)
   Genes: gag:Glaag_0040 or erm:EYR00_04730

8. GTP 7,8-8,9-dihydrolase (diphosphate-forming), EC 3.5.4.25
   3 H2O + GTP => PPi + Formate + 3 H+ + 2,5-Diamino-6-(5'-phosphoribosylamino)-4-pyrimidineone  (cytosol)
   Genes: bis:DXK01_001670 or arn:CGK93_10245

9. 2,5-Diamino-6-hydroxy-4-(5-phosphoribosylamino)-pyrimidine 2-aminohydrolase, EC 3.5.4.26
   2,5-Diamino-6-(5'-phosphoribosylamino)-4-pyrimidineone + H2O + H+ => 5-Amino-6--5-phosphoribosylaminouracil + NH3  (cytosol)
   Genes: bis:DXK01_002335

10. 5-amino-6-(5-phosphoribitylamino)uracil phosphatase, EC 3.1.3.-, 3.1.3.104
   H2O + 5-Amino-6--5-phosphoribitylaminouracil => Phosphate + 4--1-D-Ribitylamino-5-aminouracil  (cytosol)
   Genes: vig:BKP57_17365 or erm:EYR00_04730

Subsystem: Riboflavin metabolism